crotonyl-CoA/ethylmalonyl-CoA/hydroxybutyryl-CoA cycle (engineered) in an organism or community that the file does not name
Subsystem of GCA_006742065.1 (dienerlab/2026_strain_course), a genome-scale metabolic model of an organism or community that the file does not name. It holds 5 reactions and 1 gene.

1. acyl-CoA oxidase (octadecanoyl-CoA), peroxisomal (rxn09475_c0), EC 1.3.3.6
   H+ + O2 + strcoa → H2O2 + (2E)-Octadecenoyl-CoA  (cytosol)
   Genes: AP019716_1_455

2. acyl-CoA oxidase (hexadecanoyl-CoA), peroxisomal (rxn09476_c0), EC 1.3.3.6
   O2 + Palmitoyl-CoA → H2O2 + (2E)-Hexadecenoyl-CoA  (cytosol)
   Genes: AP019716_1_455

3. acyl-CoA oxidase (rxn09477_c0), EC 1.3.3.6
   O2 + Myristoyl-CoA → H2O2 + (2E)-Tetradecenoyl-CoA  (cytosol)
   Genes: AP019716_1_455

4. acyl-CoA oxidase (dodecanoyl-CoA), peroxisomal (rxn09478_c0), EC 1.3.3.6
   O2 + Lauroyl-CoA → H2O2 + (2E)-Dodecenoyl-CoA  (cytosol)
   Genes: AP019716_1_455

5. acyl-CoA oxidase (decanoyl-CoA), peroxisomal (rxn09479_c0), EC 1.3.3.6
   O2 + Decanoyl-CoA → H2O2 + (2E)-Decenoyl-CoA  (cytosol)
   Genes: AP019716_1_455